# Folate transport and metabolism - Mesorhizobium sp. ANAO-SY3R2
KEGG pathway mess04981
Organism: Mesorhizobium sp. ANAO-SY3R2 (Prokaryotes > Bacteria > Alphaproteobacteria > Mesorhizobium)
Genes are placed on KEGG's reference pathway by orthology. The organism may not use every step.
Class: Organismal Systems > Digestive system

Genes:
* ABSY17_05195: 5-formyltetrahydrofolate cyclo-ligase [K01934; EC 6.3.3.2]
* ABSY17_14340: 5-formyltetrahydrofolate cyclo-ligase [K01934; EC 6.3.3.2]
* ABSY17_10800: dihydrofolate reductase [K00287; EC 1.5.1.3]
* glyA (ABSY17_16450): (GenBank) serine hydroxymethyltransferase [K00600; EC 2.1.2.1]
* thyA (ABSY17_10460): (GenBank) thymidylate synthase [K00560; EC 2.1.1.45]
* ABSY17_11430: methyltetrahydrofolate cobalamin methyltransferase [K00548; EC 2.1.1.13]
* bmt (ABSY17_11505): (GenBank) betaine--homocysteine S-methyltransferase [K00548; EC 2.1.1.13]
* metH (ABSY17_23270): (GenBank) methionine synthase [K00548; EC 2.1.1.13]
